AGORA2 Helicobacter pylori NQ1712: Cell wall biosynthesis
Organism: Helicobacter pylori NQ1712
35 reactions and 26 genes.
Reactions are grouped by the subsystem they have in other AGORA2 strains.

1. R07384 (CDPEAS)
   CMP + 2 H+ + Plasmenylethanolamine <-> 1-Alkenyl-2-acylglycerol + CDP-ethanolamine(1-)  (cytoplasm)
   Genes: WP_000967170.1 or HPNQ1712_RS00885
   MetaNetX MNXR17268

2. Ethanolamine ammonia-lyase (ETHAAL), EC 4.3.1.7
   Ethanolamine -> Acetaldehyde + Ammonium  (cytoplasm)
   Genes: WP_000893807.1 or HPNQ1712_RS05865
   Rhea 15316; KEGG R00749; MetaNetX MNXR97968

3. glucosamine-1-phosphate N-acetyltransferase (G1PACT), EC 2.3.1.157
   Acetyl-CoA + D-Glucosamine 1-phosphate -> N-Acetyl-D-glucosamine 1-phosphate + CoA + H+  (cytoplasm)
   Genes: 981213.3.1321_5_4.peg
   MetaNetX MNXR2417

4. glutamine synthetase (uaaAgld) (GLNSP1), EC 6.3.1.2
   ATP + Ammonium + Undecaprenyl-diphospho-N-acetylmuramoyl-(N-acetylglucosamine)-L-alanyl-D-glutamyl-L-lysyl-D-alanyl-D-alanine -> ADP + H+ + phosphate + Undecaprenyl-diphospho-N-acetylmuramoyl-(N-acetylglucosamine)-L-alanyl-D-glutaminyl-L-lysyl-D-alanyl-D-alanine  (cytoplasm)
   Genes: HPNQ1712_RS00975
   MetaNetX MNXR83019

5. Hexadecanoyl(palmitoyl)-glycerol-3-phosphate O-acyltransferase (HDG3PACT)
   Glycerol 3-phosphate + fa6coa,Iso-C16:0 CoA Isohexadecanoyl-CoA <-> 1-hexadecanoyl-sn-glycerol 3-phosphate + CoA  (cytoplasm)
   Genes: WP_001872470.1 or (HPNQ1712_RS02905 and HPNQ1712_RS06740)
   MetaNetX MNXR80496

6. phosphoglucosamine mutase (PGAMT), EC 5.4.2.10
   D-Glucosamine 1-phosphate <-> D-Glucosamine 6-phosphate  (cytoplasm)
   Genes: 981213.3.1438_3.peg or 981213.3.340_3.peg
   MetaNetX MNXR4183

7. Stearoyl-glycerol-3-phosphate O-acyltransferase (SGAT)
   Glycerol 3-phosphate + Stearoyl-CoA (n-C18:0CoA) -> 1-octadecanoyl-sn-glycerol 3-phosphate + CoA  (cytoplasm)
   Genes: WP_001872470.1 or (HPNQ1712_RS02905 and HPNQ1712_RS06740)
   MetaNetX MNXR92341

8. Tetradecanoyl-CoA(myristoyl)-glycerol-3-phosphate O-acyltransferase (TDG3PACT)
   Glycerol 3-phosphate + Tetradecanoyl-CoA (n-C14:0CoA) <-> 1-tetradecanoyl-sn-glycerol 3-phosphate + CoA  (cytoplasm)
   Genes: WP_001872470.1 or (HPNQ1712_RS02905 and HPNQ1712_RS06740)
   MetaNetX MNXR28660

9. DTDP-4-Dehydrorhamnose 3, 5-Epimerase (TDPDRE), EC 5.1.3.13
   dTDP-4-dehydro-6-deoxy-alpha-D-glucose(2-) -> dTDP-4-dehydro-6-deoxy-L-mannose(2-)  (cytoplasm)
   MetaNetX MNXR74752

10. myristoyl-lipoteichoic acid synthesis (n=24), linked, N-acetylglucosamine substituted (TECA5S140), EC 2.7.8.-
   Myristoyllipoteichoic acid (n=24), linked, unsubstituted + 24 UDP-N-acetyl-alpha-D-glucosamine(2-) <-> 24 H+ + Myristoyllipoteichoic acid (n=24), linked, N-acetyl-D-glucosamine + 24 UDP  (cytoplasm)
   Genes: HPNQ1712_RS02255
   MetaNetX MNXR67455

11. palmitoyl-lipoteichoic acid synthesis (n=24), linked, N-acetylglucosamine substituted (TECA5S160), EC 2.7.8.-
   Palmitoyllipoteichoic acid (n=24), linked, unsubstituted + 24 UDP-N-acetyl-alpha-D-glucosamine(2-) <-> 24 H+ + Palmitoyllipoteichoic acid (n=24), linked, N-acetyl-D-glucosamine + 24 UDP  (cytoplasm)
   Genes: HPNQ1712_RS02255
   MetaNetX MNXR67454

12. stearoyl-lipoteichoic acid synthesis (n=24), linked, N-acetylglucosamine substituted (TECA5S180), EC 2.7.8.-
   Stearoyllipoteichoic acid (n=24), linked, unsubstituted + 24 UDP-N-acetyl-alpha-D-glucosamine(2-) <-> 24 H+ + Stearoyllipoteichoic acid (n=24), linked, N-acetyl-D-glucosamine + 24 UDP  (cytoplasm)
   Genes: HPNQ1712_RS02255
   MetaNetX MNXR67456

13. anteisopentadecanoyl-lipoteichoic acid synthesis (n=24), linked, N-acetylglucosamine substituted (TECA5SAI15), EC 2.7.8.-
   Anteisopentadecanoyllipoteichoic acid (n=24), linked, unsubstituted + 24 UDP-N-acetyl-alpha-D-glucosamine(2-) <-> Anteisopentadecanoyllipoteichoic acid (n=24), linked, N-acetyl-D-glucosamine + 24 H+ + 24 UDP  (cytoplasm)
   Genes: HPNQ1712_RS02255
   MetaNetX MNXR67461

14. anteisoheptadecanoyl-lipoteichoic acid synthesis (n=24), linked, N-acetylglucosamine substituted (TECA5SAI17), EC 2.7.8.-
   Anteisoheptadecanoyllipoteichoic acid (n=24), linked, unsubstituted + 24 UDP-N-acetyl-alpha-D-glucosamine(2-) <-> Anteisoheptadecanoyllipoteichoic acid (n=24), linked, N-acetyl-D-glucosamine + 24 H+ + 24 UDP  (cytoplasm)
   Genes: HPNQ1712_RS02255
   MetaNetX MNXR67458

15. isotetradecanoyl-lipoteichoic acid synthesis (n=24), linked, N-acetylglucosamine substituted (TECA5SI14), EC 2.7.8.-
   Isotetradecanoyllipoteichoic acid (n=24), linked, unsubstituted + 24 UDP-N-acetyl-alpha-D-glucosamine(2-) <-> 24 H+ + Isotetradecanoyllipoteichoic acid (n=24), linked, N-acetyl-D-glucosamine + 24 UDP  (cytoplasm)
   Genes: HPNQ1712_RS02255
   MetaNetX MNXR67459

16. isopentadecanoyl-lipoteichoic acid synthesis (n=24), linked, N-acetylglucosamine substituted (TECA5SI15), EC 2.7.8.-
   Isopentadecanoyllipoteichoic acid (n=24), linked, unsubstituted + 24 UDP-N-acetyl-alpha-D-glucosamine(2-) <-> 24 H+ + Isopentadecanoyllipoteichoic acid (n=24), linked, N-acetyl-D-glucosamine + 24 UDP  (cytoplasm)
   Genes: HPNQ1712_RS02255
   MetaNetX MNXR67460

17. isohexadecanoyl-lipoteichoic acid synthesis (n=24), linked, N-acetylglucosamine substituted (TECA5SI16), EC 2.7.8.-
   Isohexadecanoyllipoteichoic acid (n=24), linked, unsubstituted + 24 UDP-N-acetyl-alpha-D-glucosamine(2-) <-> 24 H+ + Isohexadecanoyllipoteichoic acid (n=24), linked, N-acetyl-D-glucosamine + 24 UDP  (cytoplasm)
   Genes: HPNQ1712_RS02255
   MetaNetX MNXR67462

18. isoheptadecanoyl-lipoteichoic acid synthesis (n=24), linked, N-acetylglucosamine substituted (TECA5SI17), EC 2.7.8.-
   Isoheptadecanoyllipoteichoic acid (n=24), linked, unsubstituted + 24 UDP-N-acetyl-alpha-D-glucosamine(2-) <-> 24 H+ + Isoheptadecanoyllipoteichoic acid (n=24), linked, N-acetyl-D-glucosamine + 24 UDP  (cytoplasm)
   Genes: HPNQ1712_RS02255
   MetaNetX MNXR67457

19. UDP-N-acetylenolpyruvoylglucosamine reductase (UAPGR), EC 1.1.1.158
   H+ + NADPH + UDP-N-acetyl-3-O-(1-carboxyvinyl)-D-glucosamine -> NADP+ + UDP-N-acetylmuramate  (cytoplasm)
   Genes: WP_000890970.1 or HPNQ1712_RS07795
   MetaNetX MNXR55988

20. UDP-N-acetylmuramoyl-L-alanine synthetase (UAMAS), EC 6.3.2.8
   L-alanine + ATP + UDP-N-acetylmuramate -> ADP + H+ + phosphate + UDP-N-acetylmuramoyl-L-alanine  (cytoplasm)
   Genes: HPNQ1712_RS04045 or WP_000897536.1
   MetaNetX MNXR55986

21. UDP-N-acetylmuramoyl-L-alanyl-D-glutamate synthetase (UAMAGS), EC 6.3.2.9
   ATP + D-Glutamate + UDP-N-acetylmuramoyl-L-alanine -> ADP + H+ + phosphate + UDP-N-acetylmuramoyl-L-alanyl-D-glutamate  (cytoplasm)
   Genes: WP_000703510.1 or HPNQ1712_RS00890
   MetaNetX MNXR5205

22. UDP-N-acetylmuramoyl-L-alanyl-D-glutamate:L-lysine ligase (AMAGLL)
   ATP + L-lysine + UDP-N-acetylmuramoyl-L-alanyl-D-glutamate <-> ADP + H+ + phosphate + UDP-N-acetylmuramoyl-L-alanyl-alpha-D-glutamyl-L-lysine  (cytoplasm)
   Genes: WP_000816603.1 or HPNQ1712_RS01560

23. UDP-N-acetylmuramoyl-L-alanyl-D-glutamyl-meso-2,6-diaminopimelate synthetase (UAAGDS), EC 6.3.2.13
   meso-2,6-Diaminoheptanedioate + ATP + UDP-N-acetylmuramoyl-L-alanyl-D-glutamate -> ADP + H+ + phosphate + UDP-N-acetylmuramoyl-L-alanyl-D-gamma-glutamyl-meso-2,6-diaminopimelate  (cytoplasm)
   Genes: HPNQ1712_RS02825
   MetaNetX MNXR5186

24. UDP-N-acetylmuramoyl-L-alanyl-D-glutamyl-meso-2,6-diaminopimeloyl-D-alanyl-D-alanine synthetase (UGMDDS), EC 6.3.2.15
   D-Alanyl-D-alanine + ATP + UDP-N-acetylmuramoyl-L-alanyl-D-gamma-glutamyl-meso-2,6-diaminopimelate -> ADP + H+ + phosphate + UDP-N-acetylmuramoyl-L-alanyl-D-glutamyl-meso-2,6-diaminopimeloyl-D-alanyl-D-alanine  (cytoplasm)
   MetaNetX MNXR5251

25. phospho-N-acetylmuramoyl-pentapeptide-transferase (meso-2,6-diaminopimelate) (PAPPT3), EC 2.7.8.13
   Undecaprenyl phosphate + UDP-N-acetylmuramoyl-L-alanyl-D-glutamyl-meso-2,6-diaminopimeloyl-D-alanyl-D-alanine -> Undecaprenyl-diphospho-N-acetylmuramoyl-L-alanyl-D-glutamyl-meso-2,6-diaminopimeloyl-D-alanyl-D-alanine + UMP  (cytoplasm)
   Genes: WP_000967170.1 or HPNQ1712_RS00885
   MetaNetX MNXR4101

26. UDP-N-acetylglucosamine-N-acetylmuramyl-(pentapeptide)pyrophosphoryl-undecaprenol N-acetylglucosamine transferase (UAGPT3), EC 2.4.1.227
   UDP-N-acetyl-alpha-D-glucosamine(2-) + Undecaprenyl-diphospho-N-acetylmuramoyl-L-alanyl-D-glutamyl-meso-2,6-diaminopimeloyl-D-alanyl-D-alanine -> H+ + Undecaprenyl-diphospho-N-acetylmuramoyl-(N-acetylglucosamine)-L-ala-D-glu-meso-2,6-diaminopimeloyl-D-ala-D-ala + UDP  (cytoplasm)
   Genes: WP_000666628.1 or HPNQ1712_RS05200
   MetaNetX MNXR55985

27. glutamine synthetase (uaagmda) (GLNSP3), EC 6.3.1.2
   ATP + Ammonium + Undecaprenyl-diphospho-N-acetylmuramoyl-(N-acetylglucosamine)-L-ala-D-glu-meso-2,6-diaminopimeloyl-D-ala-D-ala -> ADP + H+ + phosphate + Undecaprenyl-diphospho-N-acetylmuramoyl-(N-acetylglucosamine)-L-alanyl-D-glutaminyl-meso-2,6-diaminopimeloyl-D-alanyl-D-alanine  (cytoplasm)
   Genes: HPNQ1712_RS00975
   MetaNetX MNXR83021

28. Peptidoglycan subunit synthesis (PEPGLY)
   Peptidoglycan polymer (n-1 subunits) + H+ + Undecaprenyl-diphospho-N-acetylmuramoyl-(N-acetylglucosamine)-L-ala-D-glu-meso-2,6-diaminopimeloyl-D-ala-D-ala -> Peptidoglycan polymer (n subunits) + CO2 + Undecaprenyl diphosphate  (cytoplasm)
   Genes: HPNQ1712_RS01270
   MetaNetX MNXR67415

29. undecaprenyl-diphosphatase (UDCPDP), EC 3.6.1.27
   H2O + Undecaprenyl diphosphate -> H+ + phosphate + Undecaprenyl phosphate  (cytoplasm)
   MetaNetX MNXR55989

30. UDP-N-acetylglucosamine:undecaprenylphosphate N-acetylglucosamine -1-phosphate transferase (ACGAMT), EC 2.7.8.33
   UDP-N-acetyl-alpha-D-glucosamine(2-) + Undecaprenyl phosphate -> UMP + Undecaprenyl diphospho N-acetyl-glucosamine  (cytoplasm)
   Genes: HPNQ1712_RS02255
   MetaNetX MNXR81467

31. phospho-N-acetylmuramoyl-pentapeptide-transferase (gamma-glutamate) (PAPPT2), EC 2.7.8.13
   UDP-N-acetylmuramoyl-L-alanyl-gamma-D-glutamyl-L-lysyl-D-alanyl-D-alanine + Undecaprenyl phosphate -> Undecaprenyl-diphospho-N-acetylmuramoyl-L-alanyl-gamma-D-glutamyl-L-lysyl-D-alanyl-D-alanine + UMP  (cytoplasm)
   Genes: WP_000967170.1 or HPNQ1712_RS00885
   MetaNetX MNXR55822

32. UDP-N-acetylglucosamine-N-acetylmuramyl-(pentapeptide)pyrophosphoryl-undecaprenol N-acetylglucosamine transferase (UAGPT2), EC 2.4.1.227
   Undecaprenyl-diphospho-N-acetylmuramoyl-L-alanyl-gamma-D-glutamyl-L-lysyl-D-alanyl-D-alanine + UDP-N-acetyl-alpha-D-glucosamine(2-) -> H+ + Undecaprenyl-diphospho-N-acetylmuramoyl-(N-acetylglucosamine)-L-alanyl-gamma-D-glutamyl-L-lysyl-D-alanyl-D-alanine + UDP  (cytoplasm)
   Genes: HPNQ1712_RS05200 or WP_000666628.1
   MetaNetX MNXR55984

33. glutamine synthetase (uaaGgla) (GLNSP2), EC 6.3.1.2
   ATP + Ammonium + Undecaprenyl-diphospho-N-acetylmuramoyl-(N-acetylglucosamine)-L-alanyl-gamma-D-glutamyl-L-lysyl-D-alanyl-D-alanine -> ADP + H+ + phosphate + Undecaprenyl-diphospho-N-acetylmuramoyl-(N-acetylglucosamine)-L-alanyl-D-isoglutaminyl-L-lysyl-D-alanyl-D-alanine  (cytoplasm)
   Genes: HPNQ1712_RS00975
   MetaNetX MNXR83020

34. Undecaprenyl diphosphate synthase (UDCPDPS), EC 2.5.1.31
   Farnesyl diphosphate + 8 Isopentenyl diphosphate -> 8 Diphosphate + Undecaprenyl diphosphate  (cytoplasm)
   Genes: HPNQ1712_RS05485
   MetaNetX MNXR55990

35. URFGTT, EC 2.1.1.-
   2-Octaprenyl-6-methoxy-1,4-benzoquinone + S-Adenosyl-L-methionine -> 2-Octaprenyl-3-methyl-6-methoxy-1,4-benzoquinone + S-Adenosyl-L-homocysteine + H+  (cytoplasm)
   Genes: 981213.3.537_13.peg
   MetaNetX MNXR56039